One subsystem of KBase model GCF_000195875.1, a genome-scale metabolic model of Mycoplasmopsis pulmonis UAB CTIP: 10 reactions.
The model file names no subsystems; reactions are grouped by the subsystem or pathway that their identifiers have in BiGG, VMH, KEGG or MetaCyc, so a group may be only a fragment of its pathway.

reaction | equation | compartment | EC | gene rule | PMID
LPS heptose kinase I (LPS core synthesis) | ATP + heptosyl-heptosyl-kdo2-lipidA → ADP + 4 H+ + phospho-heptosyl-heptosyl-kdo2-lipidA | cytosol | - | - | -
heptosyltransferase III (LPS core synthesis) | ADP-L-glycero-D-manno-heptose + phospho-heptosyl-heptosyl-kdo2-lipidA → ADP + heptosyl-phospho-heptosyl-heptosyl-kdo2-lipidA | cytosol | - | - | -
LPS heptose kinase II (LPS core synthesis) | ATP + heptosyl-phospho-heptosyl-heptosyl-kdo2-lipidA → ADP + H+ + phospho-heptosyl-phospho-heptosyl-heptosyl-kdo2-lipidA | cytosol | - | - | -
3-deoxy-D-manno-octulosonic acid transferase III (LPS core biosynthesis) | CMP-KDO + phospho-heptosyl-phospho-heptosyl-heptosyl-kdo2-lipidA → CMP + H+ + kdo-phospho-heptosyl-phospho-heptosyl-heptosyl-kdo2-lipidA | cytosol | - | - | -
rhamnosyltransferase I (LPS core biosynthesis) | 4 H+ + dTDP-rhamnose + kdo-phospho-heptosyl-phospho-heptosyl-heptosyl-kdo2-lipidA → dTDP + inner core oligosaccharide lipid A | cytosol | - | - | -
glucosyltransferase I (LPS core synthesis) | UDP-glucose + inner core oligosaccharide lipid A → UDP + 4 H+ + glucosyl-inner core oligosaccharide lipid A | cytosol | - | - | -
galactosyltransferase I (LPS core synthesis) | UDP-glucose + glucosyl-inner core oligosaccharide lipid A → UDP + galactosyl-glucosyl-inner core oligosaccharide lipid A | cytosol | - | - | -
glucosyltransferase II (LPS core synthesis) | UDP-glucose + galactosyl-glucosyl-inner core oligosaccharide lipid A → UDP + glucosyl-galactosyl-glucosyl-inner core oligosaccharide lipid A | cytosol | - | - | -
glucosyltransferase III (LPS core synthesis) | UDP-glucose + glucosyl-galactosyl-glucosyl-inner core oligosaccharide lipid A → UDP + glucosyl-glucosyl-galactosyl-glucosyl-inner core oligosaccharide lipid A | cytosol | - | - | -
heptosyltransferase IV (LPS core synthesis) | ADP-L-glycero-D-manno-heptose + glucosyl-glucosyl-galactosyl-glucosyl-inner core oligosaccharide lipid A → ADP + core oligosaccharide lipid A | cytosol | - | - | -

Subsystem: Lipopolysaccharide Biosynthesis / Recycling